BiGGr 562_47714: Purine and Pyrimidine Biosynthesis
Organism: Escherichia coli (genome 562.47714)
26 reactions and 21 genes.
The model file names no subsystems; reactions are grouped by the subsystem or pathway that their identifiers have in BiGG, VMH, KEGG or MetaCyc, so a group may be only a fragment of its pathway.

1. dihydroorotase, EC 3.5.2.3
   (S)-dihydroorotate + water ⇌ N-carbamoyl-L-aspartate(2-) + hydron  (cytosol)
   Genes: IGPJAEPD_01212
   Rhea 24296

2. orotidine-5'-phosphate decarboxylase, EC 4.1.1.23
   hydron + orotidine 5'-phosphate(3-) → carbon dioxide + uridine 5'-monophosphate(2-)  (cytosol)
   Genes: IGPJAEPD_01435
   Rhea 11596

3. GMP reductase, EC 1.7.1.7
   guanosine 5'-monophosphate(2-) + 2 hydron + NADPH(4-) → IMP(2-) + NADP(3-) + ammonium  (cytosol)
   Genes: IGPJAEPD_00099
   Rhea 17185

4. IMP cyclohydrolase, EC 2.1.2.3, 3.5.4.10
   water + IMP(2-) ⇌ 5-formamido-1-(5-phospho-D-ribosyl)imidazole-4-carboxamide(2-)  (cytosol)
   Genes: IGPJAEPD_04161
   Rhea 18445

5. phosphoribosylaminoimidazolecarboxamide formyltransferase, EC 2.1.2.3
   (6R)-10-formyltetrahydrofolate(2-) + 5-amino-1-(5-phospho-D-ribosyl)imidazole-4-carboxamide(2-) ⇌ 5-formamido-1-(5-phospho-D-ribosyl)imidazole-4-carboxamide(2-) + (6S)-5,6,7,8-tetrahydrofolate(2-)  (cytosol)
   Genes: IGPJAEPD_04161
   Rhea 22192

6. phosphoribosylglycinamide formyltransferase, EC 2.1.2.2
   (6R)-10-formyltetrahydrofolate(2-) + N(1)-(5-phospho-beta-D-ribosyl)glycinamide(1-) ⇌ N(2)-formyl-N(1)-(5-phospho-beta-D-ribosyl)glycinamide(2-) + hydron + (6S)-5,6,7,8-tetrahydrofolate(2-)  (cytosol)
   Genes: IGPJAEPD_02658
   Rhea 15053

7. phosphoribosylformylglycinamidine synthase, EC 6.3.5.3
   ATP(4-) + N(2)-formyl-N(1)-(5-phospho-beta-D-ribosyl)glycinamide(2-) + L-glutamine + water → ADP(3-) + 2-formamido-N(1)-(5-O-phosphonato-beta-D-ribosyl)acetamidine + L-glutamate(1-) + hydron + hydrogenphosphate  (cytosol)
   Genes: IGPJAEPD_02716
   Rhea 17129

8. phosphoribosylglycinamide synthase, EC 6.3.4.13
   ATP(4-) + glycine + 5-phospho-beta-D-ribosylaminium(1-) ⇌ ADP(3-) + N(1)-(5-phospho-beta-D-ribosyl)glycinamide(1-) + hydron + hydrogenphosphate  (cytosol)
   Genes: IGPJAEPD_04160
   Rhea 17453

9. GAR transformylase-T, EC 2.1.2, 2.1.2.-
   ATP(4-) + formate + N(1)-(5-phospho-beta-D-ribosyl)glycinamide(1-) → ADP(3-) + N(2)-formyl-N(1)-(5-phospho-beta-D-ribosyl)glycinamide(2-) + hydron + hydrogenphosphate  (cytosol)
   Genes: IGPJAEPD_02005
   Rhea 24829

10. IMP dehydrogenase, EC 1.1.1.205
   water + IMP(2-) + NAD(1-) → hydron + NADH(2-) + 5'-xanthylate(2-)  (cytosol)
   Genes: IGPJAEPD_02667
   Rhea 11708

11. GMP synthase, EC 6.3.5.2
   ATP(4-) + L-glutamine + water + 5'-xanthylate(2-) → adenosine 5'-monophosphate(2-) + L-glutamate(1-) + guanosine 5'-monophosphate(2-) + 2 hydron + diphosphate(3-)  (cytosol)
   Genes: IGPJAEPD_02666
   Rhea 11680

12. adenylsuccinate lyase, EC 4.3.2.2
   N(6)-(1,2-dicarboxylatoethyl)-AMP(4-) ⇌ adenosine 5'-monophosphate(2-) + fumarate(2-)  (cytosol)
   Genes: IGPJAEPD_01280
   Rhea 16853

13. adenylosuccinate lyase, EC 4.3.2.2
   SAICAR(4-) ⇌ 5-amino-1-(5-phospho-D-ribosyl)imidazole-4-carboxamide(2-) + fumarate(2-)  (cytosol)
   Genes: IGPJAEPD_01280
   Rhea 23920

14. Fumarate dependent DHORD, EC 1.3.98.1
   (S)-dihydroorotate + fumarate(2-) → orotate + succinate(2-)  (cytosol)
   Rhea 30059

15. orotate phosphoribosyltransferase, EC 2.4.2.10
   orotidine 5'-phosphate(3-) + diphosphate(3-) ⇌ orotate + 5-O-phosphonato-alpha-D-ribofuranosyl diphosphate(5-)  (cytosol)
   Genes: IGPJAEPD_03795
   Rhea 10380

16. glutamine phosphoribosyldiphosphate amidotransferase, EC 2.4.2.14
   L-glutamine + water + 5-O-phosphonato-alpha-D-ribofuranosyl diphosphate(5-) → L-glutamate(1-) + diphosphate(3-) + 5-phospho-beta-D-ribosylaminium(1-)  (cytosol)
   Genes: IGPJAEPD_02467
   Rhea 14905

17. GMP synthase, EC 6.3.5.2
   ATP(4-) + ammonium + 5'-xanthylate(2-) → adenosine 5'-monophosphate(2-) + guanosine 5'-monophosphate(2-) + 2 hydron + diphosphate(3-)  (cytosol)
   Genes: IGPJAEPD_02666
   Rhea 18301

18. adenylosuccinate synthase, EC 6.3.4.4
   L-aspartate(1-) + GTP(4-) + IMP(2-) → N(6)-(1,2-dicarboxylatoethyl)-AMP(4-) + GDP(3-) + 2 hydron + hydrogenphosphate  (cytosol)
   Genes: IGPJAEPD_04342
   Rhea 15753

19. dihydroorotic acid (menaquinone-8)
   (S)-dihydroorotate + menaquinone-8 → menaquinol-8 + orotate  (cytosol)
   Genes: IGPJAEPD_01096
   Rhea 29199

20. phosphoribosylaminoimidazole carboxylase (mutase rxn), EC 5.4.99.18
   5-amino-1-(5-phosphonato-D-ribosyl)imidazole-4-carboxylate ⇌ 5-carboxylatoamino-1-(5-O-phosphonato-D-ribosyl)imidazole(3-)  (cytosol)
   Genes: IGPJAEPD_00609
   Rhea 13193

21. dihydoorotic acid dehydrogenase (quinone8)
   (S)-dihydroorotate + ubiquinone-8 → orotate + ubiquinol-8  (cytosol)
   Genes: IGPJAEPD_01096
   Rhea 28687

22. CTP synthase (glutamine), EC 6.3.4.2
   ATP(4-) + L-glutamine + water + UTP(4-) → ADP(3-) + CTP(4-) + L-glutamate(1-) + 2 hydron + hydrogenphosphate  (cytosol)
   Genes: IGPJAEPD_02933
   Rhea 26426

23. phosphoribosylaminoimidazolesuccinocarboxamide synthase, EC 6.3.2.6
   5-amino-1-(5-phosphonato-D-ribosyl)imidazole-4-carboxylate + L-aspartate(1-) + ATP(4-) → SAICAR(4-) + ADP(3-) + hydron + hydrogenphosphate  (cytosol)
   Genes: IGPJAEPD_02633
   Rhea 22628

24. yUMP synthetase
   D-ribofuranose 5-phosphate(2-) + uracil ⇌ water + pseudouridine 5'-phosphate(2-)  (cytosol)
   Genes: IGPJAEPD_02316
   Rhea 18337

25. pseudouridine kinase
   ATP(4-) + pseudouridine → ADP(3-) + hydron + pseudouridine 5'-phosphate(2-)  (cytosol)
   Genes: IGPJAEPD_02317
   Rhea 22448

26. Purine Nucleoside Phorphoramidase
   N(epsilon)-(5'-guanylyl)-N(alpha)-acetyl-L-lysine methyl ester(1-) + water → guanosine 5'-monophosphate(2-) + N(alpha)-acetyl-L-lysine methyl ester(1+)  (cytosol)
   Genes: IGPJAEPD_01252
   Rhea 33395

Genes: IGPJAEPD_01212, IGPJAEPD_01435, IGPJAEPD_01096, IGPJAEPD_03795, IGPJAEPD_04161, IGPJAEPD_02667, IGPJAEPD_00609, IGPJAEPD_01280, IGPJAEPD_02933, IGPJAEPD_04342, IGPJAEPD_02666, IGPJAEPD_02005, IGPJAEPD_02467, IGPJAEPD_00099, IGPJAEPD_02658, IGPJAEPD_04160, IGPJAEPD_02716, IGPJAEPD_02633, IGPJAEPD_02316, IGPJAEPD_02317, IGPJAEPD_01252